# Metabolic pathways - Myotis yumanensis (Yuma myotis) (part 2 of 13)
KEGG pathway myum01100
Organism: Myotis yumanensis (Yuma myotis) (Eukaryotes > Animals > Mammals > Chiroptera)
Projected from a reference pathway through KEGG orthologs, so not all of it need apply to this organism.

Pentose phosphate pathway (Pentose phosphate cycle) (module M00004, complete in this genome):
(10) alpha-D-Glucose 6-phosphate <=> beta-D-Glucose 6-phosphate (R02739, EC 5.3.1.9). Catalysed by glucose-6-phosphate isomerase: GPI.

Glycolysis (Embden-Meyerhof pathway), glucose => pyruvate (module M00001, complete in this genome):
(1) alpha-D-Glucose <=> alpha-D-Glucose 6-phosphate. ATP + alpha-D-Glucose <=> ADP + alpha-D-Glucose 6-phosphate (R01786, EC 2.7.1.1, 2.7.1.2). Catalysed by hexokinase: HK3 (139010530), HK2 (139020036), HKDC1 (139021977), HK1 (139021978); glucokinase: GCK (139016614). Alternatively: alpha-D-Glucose + ADP <=> alpha-D-Glucose 6-phosphate + AMP (R09085, EC 2.7.1.147). Catalysed by ADP-dependent glucokinase: ADPGK (139020822).
(2) alpha-D-Glucose 6-phosphate <=> D-Fructose 6-phosphate. Reaction R13199 (GPI), as in step 9 of module M00004.
(3) D-Fructose 6-phosphate <=> D-Fructose 1,6-bisphosphate. ATP + D-Fructose 6-phosphate <=> ADP + D-Fructose 1,6-bisphosphate (R00756, EC 2.7.1.11). Catalysed by 6-phosphofructokinase 1: PFKP (138992409), PFKL (139004233), PFKM (139007186).
(4) D-Fructose 1,6-bisphosphate <=> Glycerone phosphate + D-Glyceraldehyde 3-phosphate (R01068, EC 4.1.2.13). Catalysed by fructose-bisphosphate aldolase, class I: ALDOC (138994036), ALDOA (139009291), ALDOB (139020941).
(5) Glycerone phosphate <=> D-Glyceraldehyde 3-phosphate. D-Glyceraldehyde 3-phosphate <=> Glycerone phosphate (R01015, EC 5.3.1.1). Catalysed by triosephosphate isomerase (TIM): 139005024, TPI1 (139007387).
(6) D-Glyceraldehyde 3-phosphate <=> 3-Phospho-D-glyceroyl phosphate. D-Glyceraldehyde 3-phosphate + Orthophosphate + NAD+ <=> 3-Phospho-D-glyceroyl phosphate + NADH + H+ (R01061, EC 1.2.1.12). Catalysed by glyceraldehyde 3-phosphate dehydrogenase (phosphorylating): 139005045, GAPDH (139007405), 139015289, 139019957; glyceraldehyde-3-phosphate dehydrogenase (phosphorylating), spermatogenic: GAPDHS (138997132).
(7) 3-Phospho-D-glyceroyl phosphate <=> 3-Phospho-D-glycerate. ATP + 3-Phospho-D-glycerate <=> ADP + 3-Phospho-D-glyceroyl phosphate (R01512, EC 2.7.2.3). Catalysed by phosphoglycerate kinase: PGK2 (139013189), 139022115.
(8) 3-Phospho-D-glycerate <=> 2-Phospho-D-glycerate. 2-Phospho-D-glycerate <=> 3-Phospho-D-glycerate (R01518, EC 5.4.2.11). Catalysed by 2,3-bisphosphoglycerate-dependent phosphoglycerate mutase: PGAM2 (139017063), PGAM1 (139021853); bisphosphoglycerate/phosphoglycerate mutase: BPGM (139016213).
(9) 2-Phospho-D-glycerate <=> Phosphoenolpyruvate. 2-Phospho-D-glycerate <=> Phosphoenolpyruvate + H2O (R00658, EC 4.2.1.11). Catalysed by enolase 1/2/3: ENO3 (138994041), 139001254, ENO1 (139002838), ENO2 (139007383); enolase 4: ENO4 (139021706).
(10) Phosphoenolpyruvate <=> Pyruvate. ATP + Pyruvate <=> ADP + Phosphoenolpyruvate (R00200, EC 2.7.1.40). Catalysed by pyruvate kinase: PKM (139020914); pyruvate kinase isozymes R/L: PKLR (138996336).

O-glycan biosynthesis, mannose type (core M3) (module M00872, complete in this genome):
(1) Dolichyl phosphate D-mannose + [Protein]-L-serine <=> (Man)1 (Ser/Thr)1. Dolichyl phosphate D-mannose + [Protein]-L-serine <=> Dolichyl phosphate + G13027 (R07620, EC 2.4.1.109). Catalysed by dolichyl-phosphate-mannose-protein mannosyltransferase: POMT2 (139010924), POMT1 (139020673).
(2) (Man)1 (Ser/Thr)1 <=> (GlcNAc)1 (Man)1 (Ser/Thr)1. UDP-N-acetyl-D-glucosamine + G13027 <=> UDP + G13087 (R11407, EC 2.4.1.312). Catalysed by protein O-mannose beta-1,4-N-acetylglucosaminyltransferase: POMGNT2 (138992318).
(3) (GlcNAc)1 (Man)1 (Ser/Thr)1 <=> O-mannose core M3. G13087 + UDP-N-acetyl-D-galactosamine <=> O-mannose core M3 + UDP (R12292, EC 2.4.1.313). Catalysed by beta-1,3-N-acetylgalactosaminyltransferase 2: B3GALNT2 (138999260).
(4) O-mannose core M3 <=> Phospho-core M3. O-mannose core M3 + ATP <=> Phospho-core M3 + ADP (R12293, EC 2.7.1.183). Catalysed by glycoprotein-mannosyl O6-kinase: POMK (139006038).
(5) New starting compound: CTP + D-Ribitol 5-phosphate <=> CDP-ribitol. CTP + D-Ribitol 5-phosphate <=> Diphosphate + CDP-ribitol (R02921, EC 2.7.7.40). Catalysed by D-ribitol-5-phosphate cytidylyltransferase: CRPPA (139016387).
(6) CDP-ribitol + Phospho-core M3 <=> (GalNAc)1 (GlcNAc)1 (Man)1 (Rib-ol)1 (P)2 (Ser/Thr)1. Phospho-core M3 + CDP-ribitol <=> G13093 + CMP (R12294, EC 2.7.8.-). Catalysed by fukutin: FKTN (139020908).
(7) (GalNAc)1 (GlcNAc)1 (Man)1 (Rib-ol)1 (P)2 (Ser/Thr)1 <=> (GalNAc)1 (GlcNAc)1 (Man)1 (Rib-ol)2 (P)3 (Ser/Thr)1. G13093 + CDP-ribitol <=> G13094 + CMP (R12295, EC 2.7.8.-). Catalysed by fukutin-related protein: FKRP (138999492), 139001311, 139001345.
(8) (GalNAc)1 (GlcNAc)1 (Man)1 (Rib-ol)2 (P)3 (Ser/Thr)1 <=> (GalNAc)1 (GlcNAc)1 (Man)1 (Rib-ol)2 (Xyl)1 (P)3 (Ser/Thr)1. UDP-D-xylose + G13094 <=> UDP + G13095 (R12244, EC 2.4.2.61). Catalysed by alpha-dystroglycan beta1,4-xylosyltransferase: RXYLT1 (139005403).
(9) (GalNAc)1 (GlcNAc)1 (Man)1 (Rib-ol)2 (Xyl)1 (P)3 (Ser/Thr)1 <=> (GalNAc)1 (GlcA)1 (GlcNAc)1 (Man)1 (Rib-ol)2 (Xyl)1 (P)3 (Ser/Thr)1. G13095 + UDP-D-glucuronate <=> G13096 + UDP (R12296, EC 2.4.1.-). Catalysed by beta-1,4-glucuronyltransferase 1: B4GAT1 (139018782).
(10) (GalNAc)1 (GlcA)1 (GlcNAc)1 (Man)1 (Rib-ol)2 (Xyl)1 (P)3 (Ser/Thr)1 <=> (GalNAc)1 (GlcA)1 (GlcNAc)1 (Man)1 (Rib-ol)2 (Xyl)2 (P)3 (Ser/Thr)1. G13096 + UDP-D-xylose <=> G13097 + UDP (R12297, EC 2.4.2.-). Catalysed by glycosyltransferase-like protein LARGE: LARGE1 (139007504), LARGE2 (139018901).
(11) (GalNAc)1 (GlcA)1 (GlcNAc)1 (Man)1 (Rib-ol)2 (Xyl)2 (P)3 (Ser/Thr)1 <=> (GalNAc)1 (GlcA)2 (GlcNAc)1 (Man)1 (Rib-ol)2 (Xyl)2 (P)3 (Ser/Thr)1. G13097 + UDP-D-glucuronate <=> G13098 + UDP (R12298, EC 2.4.1.-). Catalysed by glycosyltransferase-like protein LARGE: LARGE1, LARGE2.

De novo purine biosynthesis, PRPP + glutamine => IMP (module M00048, complete in this genome):
(1) 5-Phospho-alpha-D-ribose 1-diphosphate + L-Glutamine <=> 5-Phosphoribosylamine. 5-Phosphoribosylamine + Diphosphate + L-Glutamate <=> L-Glutamine + 5-Phospho-alpha-D-ribose 1-diphosphate + H2O (R01072, EC 2.4.2.14). Catalysed by amidophosphoribosyltransferase: PPAT (138995613).
(2) 5-Phosphoribosylamine <=> 5'-Phosphoribosylglycinamide. ATP + 5-Phosphoribosylamine + Glycine <=> ADP + Orthophosphate + 5'-Phosphoribosylglycinamide (R04144, EC 6.3.4.13). Catalysed by phosphoribosylamine--glycine ligase / phosphoribosylglycinamide formyltransferase / phosphoribosylformylglycinamidine cyclo-ligase: GART (139004325).
(3) 5'-Phosphoribosylglycinamide <=> 5'-Phosphoribosyl-N-formylglycinamide. 10-Formyltetrahydrofolate + 5'-Phosphoribosylglycinamide <=> Tetrahydrofolate + 5'-Phosphoribosyl-N-formylglycinamide (R04325, EC 2.1.2.2). Catalysed by phosphoribosylamine--glycine ligase / phosphoribosylglycinamide formyltransferase / phosphoribosylformylglycinamidine cyclo-ligase: GART.
(4) 5'-Phosphoribosyl-N-formylglycinamide <=> 2-(Formamido)-N1-(5'-phosphoribosyl)acetamidine. ATP + 5'-Phosphoribosyl-N-formylglycinamide + L-Glutamine + H2O <=> ADP + Orthophosphate + 2-(Formamido)-N1-(5'-phosphoribosyl)acetamidine + L-Glutamate (R04463, EC 6.3.5.3). Catalysed by phosphoribosylformylglycinamidine synthase: PFAS (138994337).
(5) 2-(Formamido)-N1-(5'-phosphoribosyl)acetamidine <=> Aminoimidazole ribotide. ATP + 2-(Formamido)-N1-(5'-phosphoribosyl)acetamidine <=> ADP + Orthophosphate + Aminoimidazole ribotide (R04208, EC 6.3.3.1). Catalysed by phosphoribosylamine--glycine ligase / phosphoribosylglycinamide formyltransferase / phosphoribosylformylglycinamidine cyclo-ligase: GART.
(6) Aminoimidazole ribotide <=> 5-Carboxyamino-1-(5-phospho-D-ribosyl)imidazole. Reaction R07404. No gene is listed for this step.
(7) 5-Carboxyamino-1-(5-phospho-D-ribosyl)imidazole <=> 1-(5-Phospho-D-ribosyl)-5-amino-4-imidazolecarboxylate. Reaction R07405. No gene is listed for this step.
- Alternative to steps 6-7: Aminoimidazole ribotide <=> 1-(5-Phospho-D-ribosyl)-5-amino-4-imidazolecarboxylate. 1-(5-Phospho-D-ribosyl)-5-amino-4-imidazolecarboxylate <=> Aminoimidazole ribotide + CO2 (R04209, EC 4.1.1.21). Catalysed by phosphoribosylaminoimidazole carboxylase / phosphoribosylaminoimidazole-succinocarboxamide synthase: PAICS (138995631).
(8) 1-(5-Phospho-D-ribosyl)-5-amino-4-imidazolecarboxylate <=> 1-(5'-Phosphoribosyl)-5-amino-4-(N-succinocarboxamide)-imidazole. ATP + 1-(5-Phospho-D-ribosyl)-5-amino-4-imidazolecarboxylate + L-Aspartate <=> ADP + Orthophosphate + 1-(5'-Phosphoribosyl)-5-amino-4-(N-succinocarboxamide)-imidazole (R04591, EC 6.3.2.6). Catalysed by phosphoribosylaminoimidazole carboxylase / phosphoribosylaminoimidazole-succinocarboxamide synthase: PAICS.
(9) 1-(5'-Phosphoribosyl)-5-amino-4-(N-succinocarboxamide)-imidazole <=> 1-(5'-Phosphoribosyl)-5-amino-4-imidazolecarboxamide. 1-(5'-Phosphoribosyl)-5-amino-4-(N-succinocarboxamide)-imidazole <=> Fumarate + 1-(5'-Phosphoribosyl)-5-amino-4-imidazolecarboxamide (R04559, EC 4.3.2.2). Catalysed by adenylosuccinate lyase: ADSL (139007587).
(10) 1-(5'-Phosphoribosyl)-5-amino-4-imidazolecarboxamide <=> 1-(5'-Phosphoribosyl)-5-formamido-4-imidazolecarboxamide. 10-Formyltetrahydrofolate + 1-(5'-Phosphoribosyl)-5-amino-4-imidazolecarboxamide <=> Tetrahydrofolate + 1-(5'-Phosphoribosyl)-5-formamido-4-imidazolecarboxamide (R04560, EC 2.1.2.3). Catalysed by phosphoribosylaminoimidazolecarboxamide formyltransferase / IMP cyclohydrolase: ATIC (139014987).
(11) 1-(5'-Phosphoribosyl)-5-formamido-4-imidazolecarboxamide <=> IMP. IMP + H2O <=> 1-(5'-Phosphoribosyl)-5-formamido-4-imidazolecarboxamide (R01127, EC 3.5.4.10). Catalysed by phosphoribosylaminoimidazolecarboxamide formyltransferase / IMP cyclohydrolase: ATIC.

Lysine degradation, lysine => saccharopine => acetoacetyl-CoA (module M00032, complete in this genome):
(1) L-Lysine <=> N6-(L-1,3-Dicarboxypropyl)-L-lysine. N6-(L-1,3-Dicarboxypropyl)-L-lysine + NADP+ + H2O <=> L-Lysine + 2-Oxoglutarate + NADPH + H+ (R00716, EC 1.5.1.8). Catalysed by alpha-aminoadipic semialdehyde synthase: AASS (139016160).
(2) N6-(L-1,3-Dicarboxypropyl)-L-lysine <=> L-2-Aminoadipate 6-semialdehyde. N6-(L-1,3-Dicarboxypropyl)-L-lysine + NAD+ + H2O <=> L-Glutamate + L-2-Aminoadipate 6-semialdehyde + NADH + H+ (R02313, EC 1.5.1.9). Catalysed by alpha-aminoadipic semialdehyde synthase: AASS.
(3) L-2-Aminoadipate 6-semialdehyde <=> L-2-Aminoadipate. L-2-Aminoadipate 6-semialdehyde + NAD+ + H2O <=> L-2-Aminoadipate + NADH + H+ (R03102, EC 1.2.1.31). Catalysed by aldehyde dehydrogenase family 7 member A1: ALDH7A1 (139008848). Alternatively: L-2-Aminoadipate 6-semialdehyde + NADP+ + H2O <=> L-2-Aminoadipate + NADPH + H+ (R03103, EC 1.2.1.31). Catalysed by aldehyde dehydrogenase family 7 member A1: ALDH7A1.
(4) L-2-Aminoadipate <=> 2-Oxoadipate. L-2-Aminoadipate + 2-Oxoglutarate <=> 2-Oxoadipate + L-Glutamate (R01939, EC 2.6.1.39). Catalysed by kynurenine/2-aminoadipate aminotransferase: AADAT (139010686).
(5) 2-Oxoadipate + Enzyme N6-(lipoyl)lysine => [Dihydrolipoyllysine-residue succinyltransferase] S-glutaryldihydrolipoyllysine. 2-Oxoadipate + Enzyme N6-(lipoyl)lysine <=> [Dihydrolipoyllysine-residue succinyltransferase] S-glutaryldihydrolipoyllysine + CO2 (R01940, EC 1.2.4.-). Catalysed by 2-oxoadipate dehydrogenase E1 component: DHTKD1 (139019426). Alternatively: 2-Oxoadipate + Thiamin diphosphate <=> 4-Carboxy-1-hydroxybutyryl-ThPP + CO2 (R13166, EC 1.2.4.-). Catalysed by 2-oxoadipate dehydrogenase E1 component: DHTKD1. Then: 4-Carboxy-1-hydroxybutyryl-ThPP + Enzyme N6-(lipoyl)lysine <=> [Dihydrolipoyllysine-residue succinyltransferase] S-glutaryldihydrolipoyllysine + Thiamin diphosphate (R13167, EC 1.2.4.-). Catalysed by 2-oxoadipate dehydrogenase E1 component: DHTKD1.
(6) [Dihydrolipoyllysine-residue succinyltransferase] S-glutaryldihydrolipoyllysine => Glutaryl-CoA. Glutaryl-CoA + Enzyme N6-(dihydrolipoyl)lysine <=> CoA + [Dihydrolipoyllysine-residue succinyltransferase] S-glutaryldihydrolipoyllysine (R02571, EC 2.3.1.61). Catalysed by 2-oxoglutarate dehydrogenase E2 component (dihydrolipoamide succinyltransferase): DLST.
- Alternative to steps 5-6: 2-Oxoadipate <=> Glutaryl-CoA. 2-Oxoadipate + CoA + NAD+ <=> Glutaryl-CoA + CO2 + NADH + H+ (R01933, EC 1.2.1.-). Catalysed by dihydrolipoyl dehydrogenase: DLD; 2-oxoglutarate dehydrogenase E2 component (dihydrolipoamide succinyltransferase): DLST; 2-oxoadipate dehydrogenase E1 component: DHTKD1.
(7) New starting compound: Enzyme N6-(dihydrolipoyl)lysine <=> Enzyme N6-(lipoyl)lysine. Reaction R07618 (DLD), as in step 6 of module M00009.
(8) From the product of step 6: Glutaryl-CoA <=> Crotonoyl-CoA. Glutaryl-CoA + Electron-transferring flavoprotein <=> Crotonoyl-CoA + Reduced electron-transferring flavoprotein + CO2 (R02488, EC 1.3.8.6). Catalysed by glutaryl-CoA dehydrogenase: GCDH (139011043).
(9) Crotonoyl-CoA <=> (S)-3-Hydroxybutanoyl-CoA. Reaction R03026 (ECHS1, EHHADH, HADHA), as in step 26 of module M00087.
(10) (S)-3-Hydroxybutanoyl-CoA <=> Acetoacetyl-CoA. Reaction R01975 (HADH, EHHADH), as in step 27 of module M00087.

Methionine salvage pathway (module M00034, complete in this genome):
(1) L-Methionine <=> S-Adenosyl-L-methionine. Orthophosphate + Diphosphate + S-Adenosyl-L-methionine <=> ATP + L-Methionine + H2O (R00177, EC 2.5.1.6). Catalysed by S-adenosylmethionine synthetase: MAT2B (139010251), MAT2A (139020051), MAT1A (139022071).
(2) S-Adenosyl-L-methionine <=> S-Adenosylmethioninamine. S-Adenosyl-L-methionine + H+ <=> S-Adenosylmethioninamine + CO2 (R00178, EC 4.1.1.50). Catalysed by S-adenosylmethionine decarboxylase: AMD1 (139012254).
(3) S-Adenosylmethioninamine <=> 5'-Methylthioadenosine. S-Adenosylmethioninamine + Putrescine <=> 5'-Methylthioadenosine + Spermidine (R01920, EC 2.5.1.16). Catalysed by spermidine synthase: SRM (139002864).
(4) 5'-Methylthioadenosine <=> 5-Methylthio-D-ribose. Reaction R01401. No gene is listed for this step.
(5) 5-Methylthio-D-ribose <=> S-Methyl-5-thio-D-ribose 1-phosphate. Reaction R04143. No gene is listed for this step.
- Alternative to steps 4-5: 5'-Methylthioadenosine <=> S-Methyl-5-thio-D-ribose 1-phosphate. 5'-Methylthioadenosine + Orthophosphate <=> Adenine + S-Methyl-5-thio-D-ribose 1-phosphate (R01402, EC 2.4.2.28). Catalysed by 5'-methylthioadenosine phosphorylase: MTAP (139021298); purine-nucleoside/S-methyl-5'-thioadenosine phosphorylase / adenosine deaminase: LACC1 (139006612).
(6) S-Methyl-5-thio-D-ribose 1-phosphate <=> S-Methyl-5-thio-D-ribulose 1-phosphate (R04420, EC 5.3.1.23). Catalysed by methylthioribose-1-phosphate isomerase: MRI1 (139011025).
(7) S-Methyl-5-thio-D-ribulose 1-phosphate <=> 2,3-Diketo-5-methylthiopentyl-1-phosphate. S-Methyl-5-thio-D-ribulose 1-phosphate <=> 2,3-Diketo-5-methylthiopentyl-1-phosphate + H2O (R07392, EC 4.2.1.109). Catalysed by methylthioribulose-1-phosphate dehydratase: APIP (139017864).
(8) 2,3-Diketo-5-methylthiopentyl-1-phosphate <=> 2-Hydroxy-3-keto-5-methylthiopentenyl-1-phosphate. Reaction R07393. No gene is listed for this step.
(9) 2-Hydroxy-3-keto-5-methylthiopentenyl-1-phosphate <=> 1,2-Dihydroxy-5-(methylthio)pent-1-en-3-one. Reaction R07394. No gene is listed for this step.
- Alternative to steps 8-9: 2,3-Diketo-5-methylthiopentyl-1-phosphate <=> 1,2-Dihydroxy-5-(methylthio)pent-1-en-3-one. 2,3-Diketo-5-methylthiopentyl-1-phosphate + H2O <=> 1,2-Dihydroxy-5-(methylthio)pent-1-en-3-one + Orthophosphate (R07395, EC 3.1.3.77). Catalysed by enolase-phosphatase E1: ENOPH1 (138994241).
(10) 1,2-Dihydroxy-5-(methylthio)pent-1-en-3-one <=> 4-Methylthio-2-oxobutanoic acid. 1,2-Dihydroxy-5-(methylthio)pent-1-en-3-one + Oxygen <=> 4-Methylthio-2-oxobutanoic acid + Formate (R07364, EC 1.13.11.54). Catalysed by 1,2-dihydroxy-3-keto-5-methylthiopentene dioxygenase: ADI1 (139019666).
(11) 4-Methylthio-2-oxobutanoic acid <=> L-Methionine. 4-Methylthio-2-oxobutanoic acid + L-Glutamate <=> L-Methionine + 2-Oxoglutarate (R07396, EC 2.6.1.5). Catalysed by tyrosine aminotransferase: TAT (138996894).

Leucine degradation, leucine => acetoacetate + acetyl-CoA (module M00036, complete in this genome):
(1) L-Leucine <=> 4-Methyl-2-oxopentanoate. L-Leucine + 2-Oxoglutarate <=> 4-Methyl-2-oxopentanoate + L-Glutamate (R01090, EC 2.6.1.42). Catalysed by branched-chain amino acid aminotransferase: BCAT2 (139000095), BCAT1 (139007270).
(2) 4-Methyl-2-oxopentanoate + Enzyme N6-(lipoyl)lysine => [Dihydrolipoyllysine-residue (2-methylpropanoyl)transferase] S-(3-methylbutanoyl)dihydrolipoyllysine. 4-Methyl-2-oxopentanoate + Thiamin diphosphate <=> 3-Methyl-1-hydroxybutyl-ThPP + CO2 (R07601, EC 1.2.4.4). Catalysed by 2-oxoisovalerate dehydrogenase E1 component subunit alpha: BCKDHA (138997118); 2-oxoisovalerate dehydrogenase E1 component subunit beta: BCKDHB (139012366). Then: 3-Methyl-1-hydroxybutyl-ThPP + Enzyme N6-(lipoyl)lysine <=> [Dihydrolipoyllysine-residue (2-methylpropanoyl)transferase] S-(3-methylbutanoyl)dihydrolipoyllysine + Thiamin diphosphate (R07602, EC 1.2.4.4). Catalysed by 2-oxoisovalerate dehydrogenase E1 component subunit alpha: BCKDHA; 2-oxoisovalerate dehydrogenase E1 component subunit beta: BCKDHB.
(3) [Dihydrolipoyllysine-residue (2-methylpropanoyl)transferase] S-(3-methylbutanoyl)dihydrolipoyllysine <=> 3-Methylbutanoyl-CoA + Enzyme N6-(dihydrolipoyl)lysine. 3-Methylbutanoyl-CoA + Enzyme N6-(dihydrolipoyl)lysine <=> CoA + [Dihydrolipoyllysine-residue (2-methylpropanoyl)transferase] S-(3-methylbutanoyl)dihydrolipoyllysine (R04097, EC 2.3.1.168). Catalysed by 2-oxoisovalerate dehydrogenase E2 component (dihydrolipoyl transacylase): DBT (138995413).
(4) Enzyme N6-(dihydrolipoyl)lysine <=> Enzyme N6-(lipoyl)lysine. Reaction R07618 (DLD), as in step 6 of module M00009.
(5) From the product of step 3: 3-Methylbutanoyl-CoA <=> 3-Methylcrotonyl-CoA. 3-Methylbutanoyl-CoA + FAD <=> 3-Methylcrotonyl-CoA + FADH2 (R04095, EC 1.3.8.4, 1.3.8.7). Catalysed by acyl-CoA dehydrogenase: ACADM; isovaleryl-CoA dehydrogenase: IVD (139016978).
(6) 3-Methylcrotonyl-CoA <=> 3-Methylglutaconyl-CoA. ATP + 3-Methylcrotonyl-CoA + HCO3- <=> ADP + Orthophosphate + 3-Methylglutaconyl-CoA (R04138, EC 6.4.1.4). Catalysed by 3-methylcrotonyl-CoA carboxylase alpha subunit: MCCC1 (139004064); 3-methylcrotonyl-CoA carboxylase beta subunit: MCCC2 (139008655).
(7) 3-Methylglutaconyl-CoA <=> (S)-3-Hydroxy-3-methylglutaryl-CoA. (S)-3-Hydroxy-3-methylglutaryl-CoA <=> 3-Methylglutaconyl-CoA + H2O (R02085, EC 4.2.1.18). Catalysed by methylglutaconyl-CoA hydratase: AUH (138998896).
(8) (S)-3-Hydroxy-3-methylglutaryl-CoA <=> Acetoacetate. (S)-3-Hydroxy-3-methylglutaryl-CoA <=> Acetyl-CoA + Acetoacetate (R01360, EC 4.1.3.4). Catalysed by hydroxymethylglutaryl-CoA lyase: HMGCL (139002993), HMGCLL1 (139012417).

Gluconeogenesis, oxaloacetate => fructose-6P (module M00003, complete in this genome):
(1) Oxaloacetate <=> Phosphoenolpyruvate. GTP + Oxaloacetate <=> GDP + Phosphoenolpyruvate + CO2 (R00431, EC 4.1.1.32). Catalysed by phosphoenolpyruvate carboxykinase (GTP): PCK1 (139013600), PCK2 (139018220). Alternatively: ITP + Oxaloacetate <=> IDP + Phosphoenolpyruvate + CO2 (R00726, EC 4.1.1.32). Catalysed by phosphoenolpyruvate carboxykinase (GTP): PCK1, PCK2.
(2) Phosphoenolpyruvate <=> 2-Phospho-D-glycerate. Reaction R00658 (ENO3, 139001254, ENO1, ENO2, ENO4), as in step 9 of module M00001.
(3) 2-Phospho-D-glycerate <=> 3-Phospho-D-glycerate. Reaction R01518 (PGAM2, PGAM1, BPGM), as in step 8 of module M00001.
(4) 3-Phospho-D-glycerate <=> 3-Phospho-D-glyceroyl phosphate. Reaction R01512 (PGK2, 139022115), as in step 7 of module M00001.
(5) 3-Phospho-D-glyceroyl phosphate <=> D-Glyceraldehyde 3-phosphate. Reaction R01061 (139005045, GAPDH, 139015289, 139019957, GAPDHS), as in step 6 of module M00001.
(6) D-Glyceraldehyde 3-phosphate <=> Glycerone phosphate. Reaction R01015 (139005024, TPI1), as in step 5 of module M00001.
(7) Glycerone phosphate + D-Glyceraldehyde 3-phosphate <=> D-Fructose 1,6-bisphosphate. Reaction R01068 (ALDOC, ALDOA, ALDOB), as in step 4 of module M00001.
(8) D-Fructose 1,6-bisphosphate <=> D-Fructose 6-phosphate. D-Fructose 1,6-bisphosphate + H2O <=> D-Fructose 6-phosphate + Orthophosphate (R00762, EC 3.1.3.11). Catalysed by fructose-1,6-bisphosphatase I: FBP2 (138998801), FBP1 (138998815).

N-glycan biosynthesis, complex type (module M00075, complete in this genome):
(1) (GlcNAc)3 (Man)5 (Asn)1 <=> (GlcNAc)3 (Man)3 (Asn)1. G00013 + 2 H2O <=> G00014 + 2 alpha-D-Mannose (R05984, EC 3.2.1.114). Catalysed by alpha-mannosidase II: MAN2A2 (138998504), MAN2A1 (139008797).
(2) (GlcNAc)3 (Man)3 (Asn)1 <=> (GlcNAc)4 (Man)3 (Asn)1. UDP-N-acetyl-D-glucosamine + G00014 <=> UDP + G00015 (R05985, EC 2.4.1.143). Catalysed by alpha-1,6-mannosyl-glycoprotein beta-1,2-N-acetylglucosaminyltransferase: MGAT2 (139021196).
(3) (GlcNAc)4 (Man)3 (Asn)1 <=> (GlcNAc)5 (Man)3 (Asn)1. UDP-N-acetyl-D-glucosamine + G00015 <=> UDP + G00019 (R05986, EC 2.4.1.144). Catalysed by beta-1,4-mannosyl-glycoprotein beta-1,4-N-acetylglucosaminyltransferase: MGAT3 (139007579).
(4) From the product of step 2: (GlcNAc)4 (Man)3 (Asn)1 <=> (GlcNAc)5 (Man)3 (Asn)1. UDP-N-acetyl-D-glucosamine + G00015 <=> UDP + G00020 (R05987, EC 2.4.1.145). Catalysed by alpha-1,3-mannosylglycoprotein beta-1,4-N-acetylglucosaminyltransferase A/B: MGAT4D (139010583), MGAT4B (139011294), MGAT4A (139020160).
(5) (GlcNAc)5 (Man)3 (Asn)1 <=> (GlcNAc)6 (Man)3 (Asn)1. UDP-N-acetyl-D-glucosamine + G00020 <=> UDP + G00021 (R05991, EC 2.4.1.155). Catalysed by alpha-1,3(6)-mannosylglycoprotein beta-1,6-N-acetyl-glucosaminyltransferase: MGAT5 (139015356); mannosyl alpha-1,6-glycoprotein beta-1,6-N-acetyl-glucosaminyltransferase, isozyme B: MGAT5B (138994369).
(6) (GlcNAc)6 (Man)3 (Asn)1 <=> (GlcNAc)7 (Man)3 (Asn)1. UDP-N-acetyl-D-glucosamine + G00021 <=> UDP + G00022 (R05992, EC 2.4.1.201). Catalysed by alpha-1,3-mannosylglycoprotein beta-1,4-N-acetylglucosaminyltransferase C: 138999114, MGAT4C (139005315).
(7) From the product of step 2: (GlcNAc)4 (Man)3 (Asn)1 <=> Core fucose. GDP-L-fucose + G00015 <=> GDP + Core fucose (R05988, EC 2.4.1.68). Catalysed by glycoprotein 6-alpha-L-fucosyltransferase: FUT8 (139012373).
(8) Core fucose <=> (Gal)2 (GlcNAc)4 (LFuc)1 (Man)3 (Asn)1. 2 UDP-D-galactose + Core fucose <=> 2 UDP + G00017 (R05989, EC 2.4.1.38). Catalysed by beta-1,4-galactosyltransferase 1: B4GALT1 (139021120); beta-1,4-galactosyltransferase 2: B4GALT2 (139003278); beta-1,4-galactosyltransferase 3: B4GALT3 (138996443), 139000333.
(9) (Gal)2 (GlcNAc)4 (LFuc)1 (Man)3 (Asn)1 <=> DS 3. 2 CMP-N-acetylneuraminate + G00017 <=> 2 CMP + DS 3 (R05990, EC 2.4.3.1). Catalysed by beta-galactoside alpha-2,6-sialyltransferase (sialyltransferase 1): ST6GAL1 (139004006).

Adenine ribonucleotide degradation, AMP => Urate (module M00958, complete in this genome):
(1) AMP <=> IMP. AMP + H2O <=> IMP + Ammonia (R00181, EC 3.5.4.6). Catalysed by AMP deaminase: AMPD2 (138995491), AMPD1 (138995844), AMPD3 (139017211).
(2) IMP <=> Inosine. IMP + H2O <=> Inosine + Orthophosphate (R01126, EC 3.1.3.5). Catalysed by 5'-nucleotidase: NT5C (138994589), NT5C1A (139003216), NT5C1B (139019708), NT5C2 (139021767); 5'-nucleotidase: NT5E (139012353).
(3) From the substrate of step 1: AMP <=> Adenosine. AMP + H2O <=> Adenosine + Orthophosphate (R00183, EC 3.1.3.5). Catalysed by 5'-nucleotidase: NT5C, NT5C1A, NT5C1B, NT5C2; 5'-nucleotidase: NT5E.
(4) Adenosine <=> Inosine. Adenosine + H2O <=> Inosine + Ammonia (R01560, EC 3.5.4.4). Catalysed by adenosine deaminase: ADA (139014125); purine-nucleoside/S-methyl-5'-thioadenosine phosphorylase / adenosine deaminase: LACC1; adenosine deaminase CECR1: ADA2 (139006277).
(5) Inosine <=> Hypoxanthine. Inosine + Orthophosphate <=> Hypoxanthine + alpha-D-Ribose 1-phosphate (R01863, EC 2.4.2.1). Catalysed by purine-nucleoside phosphorylase: PNP (139017441); purine-nucleoside/S-methyl-5'-thioadenosine phosphorylase / adenosine deaminase: LACC1.
(6) Hypoxanthine <=> Xanthine. Hypoxanthine + NAD+ + H2O <=> Xanthine + NADH + H+ (R01768, EC 1.17.1.4). Catalysed by xanthine dehydrogenase/oxidase: XDH (139019799). Alternatively: Hypoxanthine + Oxygen + H2O <=> Xanthine + Hydrogen peroxide (R01769, EC 1.17.3.2). Catalysed by xanthine dehydrogenase/oxidase: XDH.
(7) Xanthine <=> Urate. Xanthine + NAD+ + H2O <=> Urate + NADH + H+ (R02103, EC 1.17.1.4). Catalysed by xanthine dehydrogenase/oxidase: XDH. Alternatively: Xanthine + H2O + Oxygen <=> Urate + Hydrogen peroxide (R02107, EC 1.17.3.2). Catalysed by xanthine dehydrogenase/oxidase: XDH.

Deoxyribonucleotide biosynthesis, ADP/GDP/CDP/UDP => dATP/dGTP/dCTP/dUTP (module M00053, complete in this genome):
(1) ADP <=> dADP. dADP + Thioredoxin disulfide + H2O <=> Thioredoxin + ADP (R02017, EC 1.17.4.1). Catalysed by ribonucleoside-diphosphate reductase subunit M1: RRM1 (139017287); ribonucleoside-diphosphate reductase subunit M2: RRM2B (138993528), RRM2 (139019686).
(2) dADP <=> dATP. ATP + dADP <=> ADP + dATP (R01137, EC 2.7.4.6). Catalysed by nucleoside-diphosphate kinase: NME6 (138992427), 138993920, NME1 (138993921), NME7 (138996012), NME4 (139008315), NME3 (139009195); adenylate/nucleoside-diphosphate kinase: AK9 (139012266).
(3) New starting compound: GDP <=> dGDP. dGDP + Thioredoxin disulfide + H2O <=> GDP + Thioredoxin (R02019, EC 1.17.4.1). Catalysed by ribonucleoside-diphosphate reductase subunit M1: RRM1; ribonucleoside-diphosphate reductase subunit M2: RRM2B, RRM2.
(4) dGDP <=> dGTP. ATP + dGDP <=> ADP + dGTP (R01857, EC 2.7.4.6). Catalysed by nucleoside-diphosphate kinase: NME6, 138993920, NME1, NME7, NME4, NME3; adenylate/nucleoside-diphosphate kinase: AK9.
(5) New starting compound: CDP <=> dCDP. dCDP + Thioredoxin disulfide + H2O <=> Thioredoxin + CDP (R02024, EC 1.17.4.1). Catalysed by ribonucleoside-diphosphate reductase subunit M1: RRM1; ribonucleoside-diphosphate reductase subunit M2: RRM2B, RRM2.
(6) dCDP <=> dCTP. ATP + dCDP <=> ADP + dCTP (R02326, EC 2.7.4.6). Catalysed by nucleoside-diphosphate kinase: NME6, 138993920, NME1, NME7, NME4, NME3; adenylate/nucleoside-diphosphate kinase: AK9.
(7) New starting compound: UDP <=> dUDP. dUDP + Thioredoxin disulfide + H2O <=> Thioredoxin + UDP (R02018, EC 1.17.4.1). Catalysed by ribonucleoside-diphosphate reductase subunit M1: RRM1; ribonucleoside-diphosphate reductase subunit M2: RRM2B, RRM2.
(8) dUDP <=> dUTP. ATP + dUDP <=> ADP + dUTP (R02331, EC 2.7.4.6). Catalysed by nucleoside-diphosphate kinase: NME6, 138993920, NME1, NME7, NME4, NME3; adenylate/nucleoside-diphosphate kinase: AK9.

Glucuronate pathway (uronate pathway) (module M00014, complete in this genome):
(1) UDP-glucose <=> UDP-glucuronate. UDP-glucose + H2O + 2 NAD+ <=> UDP-glucuronate + 2 NADH + 2 H+ (R00286, EC 1.1.1.22). Catalysed by UDPglucose 6-dehydrogenase: UGDH (138996660).
(2) UDP-glucuronate <=> beta-D-Glucuronoside. UDP-glucuronate + ROH <=> UDP + beta-D-Glucuronoside (R01383, EC 2.4.1.17). Catalysed by glucuronosyltransferase: 138994433, 138995101, 138995128, 138995135, 138995208, 139007077, 139015126, 139015416.
(3) beta-D-Glucuronoside <=> D-Glucuronate. H2O + beta-D-Glucuronoside <=> D-Glucuronate + Alcohol (R01478, EC 3.2.1.31). Catalysed by beta-glucuronidase: 139006619, GUSB (139008998); klotho: KL (139005117).
(4) D-Glucuronate <=> L-Gulonate. L-Gulonate + NADP+ <=> D-Glucuronate + NADPH + H+ (R01481, EC 1.1.1.2). Catalysed by alcohol dehydrogenase (NADP+): AKR1A1 (139003249).
(5) L-Gulonate <=> 3-Dehydro-L-gulonate. L-Gulonate + NAD+ <=> 3-Dehydro-L-gulonate + NADH + H+ (R02640, EC 1.1.1.45). Catalysed by L-gulonate 3-dehydrogenase: CRYL1 (139006741).
(6) 3-Dehydro-L-gulonate <=> L-Xylulose. Reaction R01905. No gene is listed for this step.
(7) L-Xylulose <=> Xylitol. Xylitol + NADP+ <=> L-Xylulose + NADPH + H+ (R01904, EC 1.1.1.10). Catalysed by L-xylulose reductase: DCXR (138993819).
(8) Xylitol <=> D-Xylulose. Xylitol + NAD+ <=> D-Xylulose + NADH + H+ (R01896, EC 1.1.1.14). Catalysed by L-iditol 2-dehydrogenase: SORD (139015948).
(9) D-Xylulose <=> D-Xylulose 5-phosphate. ATP + D-Xylulose <=> ADP + D-Xylulose 5-phosphate (R01639, EC 2.7.1.17). Catalysed by xylulokinase: XYLB (138992705).

beta-Oxidation, peroxisome, VLCFA (module M00861, complete in this genome):
(1) (6Z,9Z,12Z,15Z,18Z,21Z)-Tetracosahexaenoyl-CoA => (2E,6Z,9Z,12Z,15Z,18Z,21Z)-Tetracosaheptaenoyl-CoA. (6Z,9Z,12Z,15Z,18Z,21Z)-Tetracosahexaenoyl-CoA + Oxygen <=> (2E,6Z,9Z,12Z,15Z,18Z,21Z)-Tetracosaheptaenoyl-CoA + Hydrogen peroxide (R07934, EC 1.3.3.6). Catalysed by acyl-CoA oxidase: ACOX1, ACOX3.
(2) (2E,6Z,9Z,12Z,15Z,18Z,21Z)-Tetracosaheptaenoyl-CoA => (3R,6Z,9Z,12Z,15Z,18Z,21Z)-3-Hydroxytetracosahexaenoyl-CoA. (3R,6Z,9Z,12Z,15Z,18Z,21Z)-3-Hydroxytetracosahexaenoyl-CoA <=> (2E,6Z,9Z,12Z,15Z,18Z,21Z)-Tetracosaheptaenoyl-CoA + H2O (R07935, EC 4.2.1.119). Catalysed by (3R)-3-hydroxyacyl-CoA dehydrogenase / 3a,7a,12a-trihydroxy-5b-cholest-24-enoyl-CoA hydratase / enoyl-CoA hydratase 2: HSD17B4 (139008835).
(3) (3R,6Z,9Z,12Z,15Z,18Z,21Z)-3-Hydroxytetracosahexaenoyl-CoA => (6Z,9Z,12Z,15Z,18Z,21Z)-3-Oxotetracosahexaenoyl-CoA. (3R,6Z,9Z,12Z,15Z,18Z,21Z)-3-Hydroxytetracosahexaenoyl-CoA + NAD+ <=> (6Z,9Z,12Z,15Z,18Z,21Z)-3-Oxotetracosahexaenoyl-CoA + NADH + H+ (R07936, EC 1.1.1.-). Catalysed by (3R)-3-hydroxyacyl-CoA dehydrogenase / 3a,7a,12a-trihydroxy-5b-cholest-24-enoyl-CoA hydratase / enoyl-CoA hydratase 2: HSD17B4.
(4) (6Z,9Z,12Z,15Z,18Z,21Z)-3-Oxotetracosahexaenoyl-CoA => (4Z,7Z,10Z,13Z,16Z,19Z)-Docosahexaenoyl-CoA. (4Z,7Z,10Z,13Z,16Z,19Z)-Docosahexaenoyl-CoA + Acetyl-CoA <=> CoA + (6Z,9Z,12Z,15Z,18Z,21Z)-3-Oxotetracosahexaenoyl-CoA (R07937, EC 2.3.1.16, 2.3.1.176). Catalysed by acetyl-CoA acyltransferase 1: ACAA1; sterol carrier protein 2: SCP2 (139003378).
(5) New starting compound: (6Z,9Z,12Z,15Z,18Z)-Tetracosapentaenoyl-CoA => (2E,6Z,9Z,12Z,15Z,18Z)-Tetracosahexaenoyl-CoA. (6Z,9Z,12Z,15Z,18Z)-Tetracosapentaenoyl-CoA + Oxygen <=> (2E,6Z,9Z,12Z,15Z,18Z)-Tetracosahexaenoyl-CoA + Hydrogen peroxide (R07950, EC 1.3.3.6). Catalysed by acyl-CoA oxidase: ACOX1, ACOX3.
(6) (2E,6Z,9Z,12Z,15Z,18Z)-Tetracosahexaenoyl-CoA => (3R,6Z,9Z,12Z,15Z,18Z)-3-Hydroxytetracosapentaenoyl-CoA. (3R,6Z,9Z,12Z,15Z,18Z)-3-Hydroxytetracosapentaenoyl-CoA <=> (2E,6Z,9Z,12Z,15Z,18Z)-Tetracosahexaenoyl-CoA + H2O (R07951, EC 4.2.1.119). Catalysed by (3R)-3-hydroxyacyl-CoA dehydrogenase / 3a,7a,12a-trihydroxy-5b-cholest-24-enoyl-CoA hydratase / enoyl-CoA hydratase 2: HSD17B4.
